Enterobacter aerogenes (ChildrenGutMicrobialGEMs): Reactions with no subsystem (part 1 of 4)
Organism: Klebsiella aerogenes
639 reactions.

reaction | equation | compartment | EC | gene rule | PMID
rxn10155: L-asparate transport via proton symport (3 H) | 3 H+ [extracellular] + L-Aspartate [extracellular] <-> 3 H+ [cyrosol] + L-Aspartate [cyrosol] | several | - | - | -
rxn12637: aminopeptidase | H2O + gly-asp-L <-> L-Aspartate + Glycine | cyrosol | 3.4.13.18 | - | -
rxn12844: Gly-Cys aminopeptidase | H2O + Gly-Cys <-> Glycine + L-Cysteine | cyrosol | 3.4.11.2 | - | -
rxn12645: aminopeptidase | H2O + gly-asn-L <-> Glycine + L-Asparagine | cyrosol | - | - | -
rxn05582: glycine transport in/out via proton symport | H+ [extracellular] + Glycine [extracellular] <-> H+ [cyrosol] + Glycine [cyrosol] | several | 2.A.3.1.- | - | -
rxn12845: Gly-Leu aminopeptidase | H2O + Gly-Leu <-> Glycine + L-Leucine | cyrosol | 3.4.11.2 | - | -
rxn12641: aminopeptidase | H2O + L-alanylglycine <-> Glycine + L-Alanine | cyrosol | 3.4.13.18 | - | -
rxn12646: aminopeptidase | H2O + Gly-Gln <-> Glycine + L-Glutamine | cyrosol | 3.4.13.18 | - | -
rxn12846: Gly-Phe aminopeptidase | H2O + Gly-Phe <-> Glycine + L-Phenylalanine | cyrosol | 3.4.11.2 | - | -
rxn12634: aminopeptidase | H2O + gly-glu-L <-> Glycine + L-Glutamate | cyrosol | - | - | -
rxn05298: GLUt4i | Na+ [extracellular] + L-Glutamate [extracellular] <-> Na+ [cyrosol] + L-Glutamate [cyrosol] | several | - | - | -
rxn12640: aminopeptidase | H2O + ala-L-glu-L <-> L-Alanine + L-Glutamate | cyrosol | - | - | -
rxn02792: (5-Glutamyl)-peptide:amino-acid 5-glutamyltransferase | H+ + L-Glutamate + L-3-Cyanoalanine -> CO2 + H2O + gamma-Glutamyl-3-aminopropiononitrile | cyrosol | 2.3.2.2 | - | -
rxn02339: 4-Hydroxy-L-glutamate:2-oxoglutarate aminotransferase | 2-Oxoglutarate + 4-Hydroxy-L-glutamate <-> L-Glutamate + 4-Hydroxy-2-oxoglutarate | cyrosol | 2.6.1.1 | - | -
rxn01210: 10-Formyltetrahydrofolate:L-glutamate ligase (ADP-forming) | ATP + L-Glutamate + 10-Formyltetrahydrofolate -> H+ + ADP + Phosphate + 10-Formyl-THF-L-glutamate | cyrosol | 6.3.2.12 | - | -
biomass0: GramNegativeBiomass auto biomass | 0.200831 L-Aspartate + 0.211073 L-Threonine + 0.50987 Glycine + 40.1102 ATP + 0.0175729 dCTP + 0.00309647 CoA + 0.246697 L-Arginine + 35.5403 H2O + 0.00309647 NAD + 0.0144669 TTP + 0.127801 L-Methionine + 0.427934 L-Alanine + 0.00309647 ACP + 0.00309647 NADP + 0.00309647 Pyridoxal phosphate + 0.352233 L-Valine + 0.00309647 Mg + 0.00309647 Menaquinone 8 + 0.135407 GTP + 0.219088 L-Glutamate + 0.0175729 dGTP + 0.285438 L-Lysine + 0.0761465 L-Cysteine + 0.010648 Dianteisoheptadecanoylphosphatidylglycerol + 0.00309647 Spermidine + 0.179456 L-Serine + 0.00309647 Siroheme + 0.00309647 Fe2+ + 0.0841036 CTP + 0.184355 L-Proline + 0.0250106 Bactoprenyl diphosphate + 0.0250106 Peptidoglycan polymer (n subunits) + 0.00309647 Sulfate + 0.00309647 Putrescine + 0.00309647 Ubiquinone-8 + 0.219088 L-Glutamine + 0.0144669 dATP + 0.00309647 GSH + 0.00309647 Mn2+ + 0.375389 L-Leucine + 0.120677 L-Tyrosine + 0.00309647 Tetrahydrofolate + 0.0792636 L-Histidine + 0.00309647 K+ + Protein biosynthesis + 0.00309647 5-Methyltetrahydrofolate + 0.0908319 UTP + 0.00309647 10-Formyltetrahydrofolate + DNA replication + 0.00309647 FAD + 0.200831 L-Asparagine + 0.00309647 S-Adenosyl-L-methionine + 0.010648 Isoheptadecanoylcardiolipin (B. subtilis) + 0.010648 Diisoheptadecanoylphosphatidylglycerol + 0.010648 Anteisoheptadecanoylcardiolipin (B. subtilis) + 0.0472019 L-Tryptophan + 0.154519 L-Phenylalanine + 0.00309647 TPP + 0.00309647 Calomide + 0.00309647 Riboflavin + RNA transcription + 0.241799 L-Isoleucine + 0.00309647 Heme + 0.010648 Dianteisoheptadecanoylphosphatidylethanolamine + 0.00309647 2-Demethylmenaquinone 8 + 0.00309647 fe3 + 0.00309647 Cl- + 0.010648 Diisoheptadecanoylphosphatidylethanolamine + 0.010648 phosphatidylethanolamine dioctadecanoyl + 0.00309647 Zn2+ + 0.00309647 Ca2+ + 0.00309647 Cu2+ + 0.00309647 Co2+ + 0.010648 Stearoylcardiolipin (B. subtilis) + 0.010648 Phosphatidylglycerol dioctadecanoyl + 0.0250106 core oligosaccharide lipid A -> 0.484598 PPi + 40 H+ + 40 ADP + 39.9969 Phosphate + 0.0250106 Peptidoglycan polymer (n-1 subunits) + 0.00309647 apo-ACP + 0.00309647 Dimethylbenzimidazole + 0.00309647 Cobinamide + Biomass | cyrosol | - | - | -
rxn10199: Peptidoglycan subunit synthesis | Peptidoglycan polymer (n-1 subunits) + Undecaprenyl-diphospho-N-acetylmuramoyl--N-acetylglucosamine-L-ala-D-glu-meso-2-6-diaminopimeloyl-D-ala-D-ala <-> Bactoprenyl diphosphate + Peptidoglycan polymer (n subunits) | cyrosol | - | - | -
rxn10195: Teichoic acid (glucose substituted) export | Peptidoglycan polymer (n-1 subunits) + Prenol-45n teichoic acid-glucose substituted <-> Undecaprenylphosphate + glycerol teichoic acid (n=45), linked, glucose substituted | cyrosol | 3.6.3.40 | - | -
rxn10194: Teichoic acid (unsubstituted) export | Peptidoglycan polymer (n-1 subunits) + Prenol-45n teichoic acid <-> Undecaprenylphosphate + glycerol teichoic acid (n=45), linked, unsubstituted | cyrosol | 3.6.3.40 | - | -
rxn08040: UDP-N-acetylglucosamine:undecaprenylphosphate N-acetylglucosamine -1-phosphate transferase | UDP-N-acetylglucosamine + Undecaprenylphosphate <-> UMP + Undecaprenyl diphospho N-acetyl-glucosamine | cyrosol | 2.7.8.33 | - | -
rxn10196: Teichoic acid (D-alanine substituted) export | Peptidoglycan polymer (n-1 subunits) + Prenol-45n teichoic acid-alanine substituted <-> Undecaprenylphosphate + glycerol teichoic acid (n=45), linked, D-ala substituted | cyrosol | 3.6.3.40 | - | -
rxn12636: aminopeptidase | H+ + H2O + met-L-ala-L <-> L-Methionine + L-Alanine | cyrosol | - | - | -
rxn12644: aminopeptidase | H2O + ala-L-Thr-L <-> L-Threonine + L-Alanine | cyrosol | - | - | -
rxn12633: aminopeptidase | H2O + ala-L-asp-L <-> L-Aspartate + L-Alanine | cyrosol | 3.4.13.18 | - | -
rxn05496: L-alanine transport in via proton symport | H+ [extracellular] + L-Alanine [extracellular] <-> H+ [cyrosol] + L-Alanine [cyrosol] | several | - | - | -
rxn12642: aminopeptidase | H2O + Ala-His <-> L-Alanine + L-Histidine | cyrosol | 3.4.13.18 | - | -
rxn12639: aminopeptidase | H2O + Ala-Gln <-> L-Alanine + L-Glutamine | cyrosol | 3.4.13.18 | - | -
rxn05300: THRt2 | H+ [extracellular] + L-Threonine [extracellular] <-> H+ [cyrosol] + L-Threonine [cyrosol] | several | - | - | -
rxn12635: aminopeptidase | H2O + Gly-Met <-> Glycine + L-Methionine | cyrosol | 3.4.13.18 | - | -
rxn12847: Gly-Try aminopeptidase | H2O + Gly-Tyr <-> Glycine + L-Tyrosine | cyrosol | 3.4.11.2 | - | -
rxn09310: thiazole phosphate synthesis | ATP + L-Cysteine + 1-deoxy-D-xylulose5-phosphate + L-Tyrosine -> PPi + CO2 + H2O + L-Alanine + AMP + 4-Hydroxy-benzylalcohol + 4-Methyl-5--2-phosphoethyl-thiazole | cyrosol | - | - | -
rxn12376: transport of 4-hydroxybenzyl alcohol [extraorganism-cytosol](passive) | 4-Hydroxy-benzylalcohol [cyrosol] -> 4-Hydroxy-benzylalcohol [extracellular] | several | - | unknown gene | -
rxn05301: TYRt6 | H+ [extracellular] + L-Tyrosine [extracellular] <-> H+ [cyrosol] + L-Tyrosine [cyrosol] | several | 2.A.3.1.- | - | -
rxn05306: PHEt6 | H+ [extracellular] + L-Phenylalanine [extracellular] <-> H+ [cyrosol] + L-Phenylalanine [cyrosol] | several | 2.A.3.1.- | - | -
rxn05243: Branched chain amino acid:H+ symporter (Leucine) | H+ [extracellular] + L-Leucine [extracellular] <-> H+ [cyrosol] + L-Leucine [cyrosol] | several | - | - | -
rxn01816: O-Succinyl-L-homoserine succinate-lyase (adding cysteine) | Succinate + Cystathionine <-> L-Cysteine + O-Succinyl-L-homoserine | cyrosol | 2.5.1.48 | - | -
rxn05572: glucarate transport in via proton symport | H+ [extracellular] + D-Glucarate [extracellular] <-> H+ [cyrosol] + D-Glucarate [cyrosol] | several | 2.A.3.1.- | - | -
rxn08851: Lysophospholipase L2 (2-acylglycerophosphoglycerol, n-C18:1) | H2O + 2-Acyl-sn-glycero-3-phosphoglycerol octadec-11-enoyl <-> H+ + octadecenoate + Glycerophosphoglycerol | cyrosol | 3.1.1.5 | - | -
rxn08814: Lysophospholipase L1 (2-acylglycerophosphoglycerol, n-C16:1) (periplasm) | H2O + 1-Acyl-sn-glycero-3-phosphoglycerol hexadec-9-enoyl <-> H+ + Glycerophosphoglycerol + hexadecenoate | cyrosol | 3.1.1.5 | - | -
rxn08816: Lysophospholipase L1 (2-acylglycerophosphoglycerol, n-C18:1) (periplasm) | H2O + 1-Acyl-sn-glycero-3-phosphoglycerol octadec-11-enoyl <-> H+ + octadecenoate + Glycerophosphoglycerol | cyrosol | 3.1.1.5 | - | -
rxn08812: Lysophospholipase L1 (2-acylglycerophosphoglycerol, n-C14:1) (periplasm) | H2O + 1-Acyl-sn-glycero-3-phosphoglycerol tetradec-7-enoyl <-> H+ + Glycerophosphoglycerol + tetradecenoate | cyrosol | 3.1.1.5 | - | -
rxn08669: Glycerophosphodiester phosphodiesterase (Glycerophosphoglycerol) | H2O + Glycerophosphoglycerol -> Glycerol-3-phosphate + Glycerol | cyrosol | 3.1.4.46 | - | -
rxn08800: Lysophospholipase L1 (2-acylglycerophosphotidate, n-C16:1) (periplasm) | H2O + 1-hexadec-9-enoyl-sn-glycerol 3-phosphate <-> H+ + hexadecenoate + Glycerol-3-phosphate | cyrosol | 3.1.1.5 | - | -
rxn08823: Lysophospholipase L2 (2-acylglycerophosphotidate, n-C18:1) | H2O + 2-octadec-11-enoyl-sn-glycerol 3-phosphate <-> H+ + octadecenoate + Glycerol-3-phosphate | cyrosol | 3.1.1.5 | - | -
rxn10259: isoheptadecanoyl-CDPdiacylglycerol:sn-glycerol-3-phosphate 3-phosphatidyltransferase | Glycerol-3-phosphate + CDP-1,2-diisoheptadecanoylglycerol <-> CMP + Diisoheptadecanoylphosphatidylglycerophosphate | cyrosol | 2.7.8.5 | - | -
rxn10265: isoheptadecanoyl-Phosphatidylglycerophosphate phosphohydrolase | H2O + Diisoheptadecanoylphosphatidylglycerophosphate -> H+ + Phosphate + Diisoheptadecanoylphosphatidylglycerol | cyrosol | 3.1.3.27 | - | -
rxn10337: isoheptadecanoyl-cardiolipin synthase | 2 Diisoheptadecanoylphosphatidylglycerol <-> Glycerol + Isoheptadecanoylcardiolipin (B. subtilis) | cyrosol | - | - | -
rxn10340: isopentadecanoyl-cardiolipin synthase | 2 Diisopentadecanoylphosphatidylglycerol <-> Isopentadecanoylcardiolipin (B. subtilis) + Glycerol | cyrosol | - | - | -
rxn10334: palmitoyl-cardiolipin synthase | 2 Phosphatidylglycerol dihexadecanoyl <-> Glycerol + Palmitoylcardiolipin (B. subtilis) | cyrosol | - | - | -
rxn10338: anteisoheptadecanoyl-cardiolipin synthase | 2 Dianteisoheptadecanoylphosphatidylglycerol <-> Glycerol + Anteisoheptadecanoylcardiolipin (B. subtilis) | cyrosol | - | - | -
rxn10341: anteisopentadecanoyl-cardiolipin synthase | 2 Dianteisopentadecanoylphosphatidylglycerol <-> Glycerol + Anteisopentadecanoylcardiolipin (B. subtilis) | cyrosol | - | - | -
rxn05581: glycerol transport in/out via diffusion reversible | Glycerol [cyrosol] <-> Glycerol [extracellular] | several | - | - | -
rxn10335: myristoyl-cardiolipin synthase | 2 Phosphatidylglycerol ditetradecanoyl <-> Glycerol + Myristoylcardiolipin (B. subtilis) | cyrosol | - | - | -
rxn10342: isohexadecanoyl-cardiolipin synthase | 2 Diisohexadecanoylphosphatidylglycerol <-> Glycerol + Isohexadecanoylcardiolipin (B. subtilis) | cyrosol | - | - | -
rxn10339: isotetradecanoyl-cardiolipin synthase | 2 Diisotetradecanoylphosphatidylglycerol <-> Glycerol + Isotetradecanoylcardiolipin (B. subtilis) | cyrosol | - | - | -
rxn10336: stearoyl-cardiolipin synthase | 2 Phosphatidylglycerol dioctadecanoyl <-> Glycerol + Stearoylcardiolipin (B. subtilis) | cyrosol | - | - | -
rxn10206: anteisoheptadecanoyl-glycerol-3-phosphate O-acyltransferase | fa12coa + Glycerol-3-phosphate -> 1-anteisoheptadecanoyl-sn-glycerol 3-phosphate + CoA | cyrosol | 2.3.1.15 | - | -
rxn10215: anteisoheptadecanoyl-1-acylglycerol-3-phosphate O-acyltransferase | 1-anteisoheptadecanoyl-sn-glycerol 3-phosphate + fa12coa -> 1,2-dianteisoheptadecanoyl-sn-glycerol 3-phosphate + CoA | cyrosol | 2.3.1.51 | - | -
rxn10221: anteisoheptadecanoyl-phosphatidate cytidylyltransferase | 1,2-dianteisoheptadecanoyl-sn-glycerol 3-phosphate + CTP <-> PPi + CDP-1,2-dianteisoheptadecanoylglycerol | cyrosol | 2.7.7.41 | - | -
rxn10227: anteisoheptadecanoyl-CDPdiacylglycerol-serine O-phosphatidyltransferase | L-Serine + CDP-1,2-dianteisoheptadecanoylglycerol -> H+ + CMP + Dianteisoheptadecanoylphosphatidylserine | cyrosol | 2.7.8.8 | - | -
rxn10233: anteisoheptadecanoyl-phosphatidylserine decarboxylase | 2 H+ + Dianteisoheptadecanoylphosphatidylserine <-> CO2 + Dianteisoheptadecanoylphosphatidylethanolamine | cyrosol | 4.1.1.65 | - | -
rxn10260: anteisoheptadecanoyl-CDPdiacylglycerol:sn-glycerol-3-phosphate 3-phosphatidyltransferase | Glycerol-3-phosphate + CDP-1,2-dianteisoheptadecanoylglycerol <-> CMP + Dianteisoheptadecanoylphosphatidylglycerophosphate | cyrosol | 2.7.8.5 | - | -
rxn10266: anteisoheptadecanoyl-Phosphatidylglycerophosphate phosphohydrolase | H2O + Dianteisoheptadecanoylphosphatidylglycerophosphate -> H+ + Phosphate + Dianteisoheptadecanoylphosphatidylglycerol | cyrosol | 3.1.3.27 | - | -
rxn10254: anteisoheptadecanoyl-Diacylglycerol kinase | ATP + 1,2-Dianteisoheptadecanoyl-sn-glycerol <-> ADP + 1,2-dianteisoheptadecanoyl-sn-glycerol 3-phosphate | cyrosol | 2.7.1.107 | - | -
rxn08822: Lysophospholipase L2 (2-acylglycerophosphotidate, n-C18:0) | H2O + 2-octadecanoyl-sn-glycerol 3-phosphate <-> H+ + Glycerol-3-phosphate + ocdca | cyrosol | 3.1.1.5 | - | -
rxn10203: myristoyl-glycerol-3-phosphate O-acyltransferase | Glycerol-3-phosphate + Myristoyl-CoA -> CoA + 1-tetradecanoyl-sn-glycerol 3-phosphate | cyrosol | 2.3.1.15 | - | -
rxn10212: myristoyl-1-acylglycerol-3-phosphate O-acyltransferase | 1-tetradecanoyl-sn-glycerol 3-phosphate + Myristoyl-CoA -> CoA + 1,2-ditetradecanoyl-sn-glycerol 3-phosphate | cyrosol | 2.3.1.51 | - | -
rxn08295: diacylglycerol kinase (n-C14:0) | ATP + 1,2-Diacyl-sn-glycerol ditetradecanoyl <-> ADP + 1,2-ditetradecanoyl-sn-glycerol 3-phosphate | cyrosol | 2.7.1.107 | - | -
rxn08307: CDP-diacylglycerol synthetase (n-C14:0) | CTP + 1,2-ditetradecanoyl-sn-glycerol 3-phosphate <-> PPi + CDP-1,2-ditetradecanoylglycerol | cyrosol | 2.7.7.41 | - | -
rxn09206: Phosphatidylserine syntase (n-C14:0) | L-Serine + CDP-1,2-ditetradecanoylglycerol -> H+ + CMP + phosphatidylserine ditetradecanoyl | cyrosol | 2.7.8.8 | - | -
rxn09198: Phosphatidylserine decarboxylase (n-C14:0) | 2 H+ + phosphatidylserine ditetradecanoyl <-> CO2 + phosphatidylethanolamine ditetradecanoyl | cyrosol | 4.1.1.65 | - | -
rxn08200: CDP-Diacylglycerol pyrophostatase (n-C14:0) | H2O + CDP-1,2-ditetradecanoylglycerol -> CMP + 1,2-ditetradecanoyl-sn-glycerol 3-phosphate | cyrosol | 3.6.1.26 | - | -
rxn09109: Phosphatidylglycerol synthase (n-C14:0) | Glycerol-3-phosphate + CDP-1,2-ditetradecanoylglycerol <-> CMP + Phosphatidylglycerophosphate ditetradecanoyl | cyrosol | 2.7.8.5 | - | -
rxn09102: phosphatidylglycerol phosphate phosphatase (n-C14:0) | H2O + Phosphatidylglycerophosphate ditetradecanoyl -> H+ + Phosphate + Phosphatidylglycerol ditetradecanoyl | cyrosol | 3.1.3.27 | - | -
rxn08797: Lysophospholipase L1 (2-acylglycerophosphotidate, n-C14:0) (periplasm) | H2O + 1-tetradecanoyl-sn-glycerol 3-phosphate <-> H+ + Glycerol-3-phosphate + Myristic acid | cyrosol | 3.1.1.5 | - | -
rxn08549: glycerol-3-phosphate acyltransferase (C16:0) | Glycerol-3-phosphate + Palmitoyl-ACP -> ACP + 1-hexadecanoyl-sn-glycerol 3-phosphate | cyrosol | 2.3.1.15 | - | -
rxn05408: 2-methylpropionyl-CoA:[acyl-carrier-protein] transferase | ACP + Isobutyryl-CoA <-> CoA + isobutyryl-ACP | cyrosol | 2.3.1.0 | - | -
rxn05409: 2-methylpropionyl-ACP:malonyl-[acyl-carrier-protein] C-acyltransferase (decarboxylating) | H+ + isobutyryl-ACP + Malonyl-acyl-carrierprotein- -> CO2 + ACP + 4-methyl-3-oxo-pentanoyl-ACP | cyrosol | 2.3.1.0 | - | -
rxn05458: hexadecanoyl-ACP:[acyl-carrier-protein] transferase | CoA + hexadecanoyl-acp <-> ACP + Palmitoyl-CoA | cyrosol | 2.3.1.2 | - | -
rxn10211: palmitoyl-1-acylglycerol-3-phosphate O-acyltransferase | Palmitoyl-CoA + 1-hexadecanoyl-sn-glycerol 3-phosphate -> CoA + 1,2-dihexadecanoyl-sn-glycerol 3-phosphate | cyrosol | 2.3.1.51 | - | -
rxn08297: diacylglycerol kinase (n-C16:0) | ATP + 1,2-Diacyl-sn-glycerol dihexadecanoyl <-> ADP + 1,2-dihexadecanoyl-sn-glycerol 3-phosphate | cyrosol | 2.7.1.107 | - | -
rxn08309: CDP-diacylglycerol synthetase (n-C16:0) | 1,2-dihexadecanoyl-sn-glycerol 3-phosphate + CTP <-> PPi + CDP-1,2-dihexadecanoylglycerol | cyrosol | 2.7.7.41 | - | -
rxn09208: Phosphatidylserine syntase (n-C16:0) | L-Serine + CDP-1,2-dihexadecanoylglycerol -> H+ + CMP + phosphatidylserine dihexadecanoyl | cyrosol | 2.7.8.8 | - | -
rxn09200: Phosphatidylserine decarboxylase (n-C16:0) | 2 H+ + phosphatidylserine dihexadecanoyl <-> CO2 + phosphatidylethanolamine dihexadecanoyl | cyrosol | 4.1.1.65 | - | -
rxn08202: CDP-Diacylglycerol pyrophostatase (n-C16:0) | H2O + CDP-1,2-dihexadecanoylglycerol -> CMP + 1,2-dihexadecanoyl-sn-glycerol 3-phosphate | cyrosol | 3.6.1.26 | - | -
rxn09111: Phosphatidylglycerol synthase (n-C16:0) | Glycerol-3-phosphate + CDP-1,2-dihexadecanoylglycerol <-> CMP + Phosphatidylglycerophosphate dihexadecanoyl | cyrosol | 2.7.8.5 | - | -
rxn09104: phosphatidylglycerol phosphate phosphatase (n-C16:0) | H2O + Phosphatidylglycerophosphate dihexadecanoyl -> H+ + Phosphate + Phosphatidylglycerol dihexadecanoyl | cyrosol | 3.1.3.27 | - | -
rxn10202: palmitoyl-glycerol-3-phosphate O-acyltransferase | Glycerol-3-phosphate + Palmitoyl-CoA -> CoA + 1-hexadecanoyl-sn-glycerol 3-phosphate | cyrosol | 2.3.1.15 | - | -
rxn08799: Lysophospholipase L1 (2-acylglycerophosphotidate, n-C16:0) (periplasm) | H2O + 1-hexadecanoyl-sn-glycerol 3-phosphate <-> H+ + Glycerol-3-phosphate + Palmitate | cyrosol | 3.1.1.5 | - | -
rxn10209: anteisopentadecanoyl-glycerol-3-phosphate O-acyltransferase | Glycerol-3-phosphate + fa4coa -> CoA + 1-anteisopentadecanoyl-sn-glycerol 3-phosphate | cyrosol | 2.3.1.15 | - | -
rxn10218: anteisopentadecanoyl-1-acylglycerol-3-phosphate O-acyltransferase | fa4coa + 1-anteisopentadecanoyl-sn-glycerol 3-phosphate -> CoA + 1,2-dianteisopentadecanoyl-sn-glycerol 3-phosphate | cyrosol | 2.3.1.51 | - | -
rxn10257: anteisopentadecanoyl-Diacylglycerol kinase | ATP + 1,2-Dianteisopentadecanoyl-sn-glycerol <-> ADP + 1,2-dianteisopentadecanoyl-sn-glycerol 3-phosphate | cyrosol | 2.7.1.107 | - | -
rxn10224: anteisopentadecanoyl-phosphatidate cytidylyltransferase | CTP + 1,2-dianteisopentadecanoyl-sn-glycerol 3-phosphate <-> PPi + CDP-1,2-dianteisopentadecanoylglycerol | cyrosol | 2.7.7.41 | - | -
rxn10230: anteisopentadecanoyl-CDPdiacylglycerol-serine O-phosphatidyltransferase | L-Serine + CDP-1,2-dianteisopentadecanoylglycerol -> H+ + CMP + Dianteisopentadecanoylphosphatidylserine | cyrosol | 2.7.8.8 | - | -
rxn10236: anteisopentadecanoyl-phosphatidylserine decarboxylase | 2 H+ + Dianteisopentadecanoylphosphatidylserine <-> CO2 + Dianteisopentadecanoylphosphatidylethanolamine | cyrosol | 4.1.1.65 | - | -
rxn10263: anteisopentadecanoyl-CDPdiacylglycerol:sn-glycerol-3-phosphate 3-phosphatidyltransferase | Glycerol-3-phosphate + CDP-1,2-dianteisopentadecanoylglycerol <-> CMP + Dianteisopentadecanoylphosphatidylglycerophosphate | cyrosol | 2.7.8.5 | - | -
rxn10269: anteisopentadecanoyl-Phosphatidylglycerophosphate phosphohydrolase | H2O + Dianteisopentadecanoylphosphatidylglycerophosphate -> H+ + Phosphate + Dianteisopentadecanoylphosphatidylglycerol | cyrosol | 3.1.3.27 | - | -
rxn08551: glycerol-3-phosphate acyltransferase (C18:0) | Glycerol-3-phosphate + Octadecanoyl-ACP -> ACP + 1-octadecanoyl-sn-glycerol 3-phosphate | cyrosol | 2.3.1.15 | - | -
rxn05453: 13-methyl-tetra-decanoyl-ACP:[acyl-carrier-protein] transferase | CoA + 13-methyl-tetra-decanoyl-ACP <-> ACP + fa3coa | cyrosol | 2.3.1.0 | - | -
rxn10217: isopentadecanoyl-1-acylglycerol-3-phosphate O-acyltransferase | fa3coa + 1-isopentadecanoyl-sn-glycerol 3-phosphate -> CoA + 1,2-diisopentadecanoyl-sn-glycerol 3-phosphate | cyrosol | 2.3.1.51 | - | -
rxn10256: isopentadecanoyl-Diacylglycerol kinase | ATP + 1,2-Diisopentadecanoyl-sn-glycerol <-> ADP + 1,2-diisopentadecanoyl-sn-glycerol 3-phosphate | cyrosol | 2.7.1.107 | - | -
rxn10223: isopentadecanoyl-phosphatidate cytidylyltransferase | CTP + 1,2-diisopentadecanoyl-sn-glycerol 3-phosphate <-> PPi + CDP-1,2-diisopentadecanoylglycerol | cyrosol | 2.7.7.41 | - | -
rxn10229: isopentadecanoyl-CDPdiacylglycerol-serine O-phosphatidyltransferase | L-Serine + CDP-1,2-diisopentadecanoylglycerol -> H+ + CMP + Diisopentadecanoylphosphatidylserine | cyrosol | 2.7.8.8 | - | -
rxn10235: isopentadecanoyl-phosphatidylserine decarboxylase | 2 H+ + Diisopentadecanoylphosphatidylserine <-> CO2 + Diisopentadecanoylphosphatidylethanolamine | cyrosol | 4.1.1.65 | - | -
rxn10262: isopentadecanoyl-CDPdiacylglycerol:sn-glycerol-3-phosphate 3-phosphatidyltransferase | Glycerol-3-phosphate + CDP-1,2-diisopentadecanoylglycerol <-> CMP + Diisopentadecanoylphosphatidylglycerophosphate | cyrosol | 2.7.8.5 | - | -
rxn10268: isopentadecanoyl-Phosphatidylglycerophosphate phosphohydrolase | H2O + Diisopentadecanoylphosphatidylglycerophosphate -> H+ + Phosphate + Diisopentadecanoylphosphatidylglycerol | cyrosol | 3.1.3.27 | - | -
rxn10208: isopentadecanoyl-glycerol-3-phosphate O-acyltransferase | Glycerol-3-phosphate + fa3coa -> CoA + 1-isopentadecanoyl-sn-glycerol 3-phosphate | cyrosol | 2.3.1.15 | - | -
rxn05452: 14-methyl-hexa-decanoyl-ACP:[acyl-carrier-protein] transferase | CoA + 14-methyl-hexa-decanoyl-ACP <-> fa12coa + ACP | cyrosol | 2.3.1.0 | - | -
rxn05459: stearyl-ACP:[acyl-carrier-protein] transferase | CoA + Octodecanoyl-ACP <-> ACP + strcoa | cyrosol | 2.3.1.3 | - | -
rxn10204: stearoyl-glycerol-3-phosphate O-acyltransferase | Glycerol-3-phosphate + strcoa -> CoA + 1-octadecanoyl-sn-glycerol 3-phosphate | cyrosol | 2.3.1.15 | - | -
rxn08801: Lysophospholipase L1 (2-acylglycerophosphotidate, n-C18:0) (periplasm) | H2O + 1-octadecanoyl-sn-glycerol 3-phosphate <-> H+ + Glycerol-3-phosphate + ocdca | cyrosol | 3.1.1.5 | - | -
rxn05578: glycerol-3-phosphate transport in via proton symport | H+ [extracellular] + Glycerol-3-phosphate [extracellular] <-> H+ [cyrosol] + Glycerol-3-phosphate [cyrosol] | several | - | - | -
rxn09114: Phosphatidylglycerol synthase (n-C18:1) | Glycerol-3-phosphate + CDP-1,2-dioctadec-11-enoylglycerol <-> CMP + Phosphatidylglycerophosphate dioctadec-11-enoyl | cyrosol | 2.7.8.5 | - | -
rxn09107: phosphatidylglycerol phosphate phosphatase (n-C18:1) | H2O + Phosphatidylglycerophosphate dioctadec-11-enoyl -> H+ + Phosphate + Phosphatidylglycerol dioctadec-11-enoyl | cyrosol | 3.1.3.27 | - | -
rxn08817: Lysophospholipase L2 (2-acylglycerophosphotidate, n-C12:0) | H2O + 2-dodecanoyl-sn-glycerol 3-phosphate <-> H+ + Glycerol-3-phosphate + ddca | cyrosol | 3.1.1.5 | - | -
rxn08821: Lysophospholipase L2 (2-acylglycerophosphotidate, n-C16:1) | H2O + 2-hexadec-9-enoyl-sn-glycerol 3-phosphate <-> H+ + hexadecenoate + Glycerol-3-phosphate | cyrosol | 3.1.1.5 | - | -
rxn10205: isoheptadecanoyl-glycerol-3-phosphate O-acyltransferase | Glycerol-3-phosphate + fa11coa -> CoA + 1-isoheptadecanoyl-sn-glycerol 3-phosphate | cyrosol | 2.3.1.15 | - | -
rxn10214: isoheptadecanoyl-1-acylglycerol-3-phosphate O-acyltransferase | fa11coa + 1-isoheptadecanoyl-sn-glycerol 3-phosphate -> CoA + 1,2-diisoheptadecanoyl-sn-glycerol 3-phosphate | cyrosol | 2.3.1.51 | - | -
rxn10253: isoheptadecanoyl-Diacylglycerol kinase | ATP + 1,2-Diisoheptadecanoyl-sn-glycerol <-> ADP + 1,2-diisoheptadecanoyl-sn-glycerol 3-phosphate | cyrosol | 2.7.1.107 | - | -
rxn10220: isoheptadecanoyl-phosphatidate cytidylyltransferase | CTP + 1,2-diisoheptadecanoyl-sn-glycerol 3-phosphate <-> PPi + CDP-1,2-diisoheptadecanoylglycerol | cyrosol | 2.7.7.41 | - | -
rxn10226: isoheptadecanoyl-CDPdiacylglycerol-serine O-phosphatidyltransferase | L-Serine + CDP-1,2-diisoheptadecanoylglycerol -> H+ + CMP + Diisoheptadecanoylphosphatidylserine | cyrosol | 2.7.8.8 | - | -
rxn10232: isoheptadecanoyl-phosphatidylserine decarboxylase | 2 H+ + Diisoheptadecanoylphosphatidylserine <-> CO2 + Diisoheptadecanoylphosphatidylethanolamine | cyrosol | 4.1.1.65 | - | -
rxn08557: glycerol-3-phosphate dehydrogenase (menaquinone-8) | Glycerol-3-phosphate + Menaquinone 8 -> Glycerone-phosphate + Menaquinol 8 | cyrosol | 1.1.99.5 | - | -
rxn00745: Phosphoenolpyruvate:glycerone phosphotransferase | Glycerone + Phosphoenolpyruvate <-> Glycerone-phosphate + Pyruvate | cyrosol | 2.7.1.121 | - | -
rxn05518: cellobiose transport via PEP:Pyr PTS | Phosphoenolpyruvate [cyrosol] + CELB [extracellular] <-> Pyruvate [cyrosol] + cellobiose 6-phoshate [cyrosol] | several | - | - | -
rxn05567: Galactitol transport via PEP:Pyr PTS | Phosphoenolpyruvate [cyrosol] + Dulcose [extracellular] <-> Pyruvate [cyrosol] + Galactitol 1-phosphate [cyrosol] | several | - | - | -
rxn05226: Glucose-phosphotransferase (PTS) system | Phosphoenolpyruvate [cyrosol] + D-Glucose [extracellular] <-> Pyruvate [cyrosol] + D-glucose-6-phosphate [cyrosol] | several | - | - | -
rxn05560: D-fructose transport via PEP:Pyr PTS | Phosphoenolpyruvate [cyrosol] + D-Fructose [extracellular] <-> Pyruvate [cyrosol] + D-fructose-1-phosphate [cyrosol] | several | - | - | -
rxn08291: D-Amino acid dehydrogenase | H2O + FAD + D-Alanine <-> Pyruvate + NH3 + FADH2 | cyrosol | 1.4.99.1 | - | -
rxn05647: salicin transport via PEP:Pyr PTS | Phosphoenolpyruvate [cyrosol] + Salicin [extracellular] <-> Pyruvate [cyrosol] + Salicin-6P [cyrosol] | several | - | - | -
rxn05617: mannitol transport via PEP:Pyr PTS | Phosphoenolpyruvate [cyrosol] + D-Mannitol [extracellular] <-> Pyruvate [cyrosol] + D-mannitol-1-phosphate [cyrosol] | several | - | - | -
rxn10184: D-sorbitol transport via PEP:Pyr PTS | Phosphoenolpyruvate [cyrosol] + Sorbitol [extracellular] <-> Pyruvate [cyrosol] + Sorbitol 6-phosphate [cyrosol] | several | - | - | -
rxn05569: D-glucosamine transport via PEP:Pyr PTS | Phosphoenolpyruvate [cyrosol] + GLUM [extracellular] <-> Pyruvate [cyrosol] + D-Glucosamine phosphate [cyrosol] | several | - | - | -
rxn05938 | H+ + CO2 + Acetyl-CoA + Reducedferredoxin <-> CoA + Pyruvate + Oxidizedferredoxin | cyrosol | 1.2.7.1 | - | -
rxn09167: pyruvate oxidase | H2O + Pyruvate + Ubiquinone-8 -> Acetate + CO2 + Ubiquinol-8 | cyrosol | 1.2.2.2 | - | -
rxn00265: Citrate oxaloacetate-lyase ((pro-3S)-CH2COO- -->acetate) | Citrate <-> Acetate + Oxaloacetate | cyrosol | 4.1.3.6 | - | -
rxn02185: 2-Acetolactate pyruvate-lyase (carboxylating) | ALCTT + TPP <-> Pyruvate + 2-Hydroxyethyl-ThPP | cyrosol | 2.2.1.6 | - | -
rxn05485: N-Acetyl-D-glucosamine transport via PEP:Pyr PTS | Phosphoenolpyruvate [cyrosol] + N-Acetyl-D-glucosamine [extracellular] <-> N-Acetyl-D-glucosamine 6-phosphate [cyrosol] + Pyruvate [cyrosol] | several | - | - | -
rxn02005: trehalose transport via PEP:Pyr PTS | Phosphoenolpyruvate [cyrosol] + TRHL [extracellular] <-> Pyruvate [cyrosol] + Trehalose 6-phosphate [cyrosol] | several | 2.7.1.69 | - | -
rxn05610: D-mannose transport via PEP:Pyr PTS | Phosphoenolpyruvate [cyrosol] + D-Mannose [extracellular] <-> Pyruvate [cyrosol] + D-mannose-6-phosphate [cyrosol] | several | - | - | -
rxn05655: sucrose transport via PEP:Pyr PTS | Phosphoenolpyruvate [cyrosol] + Sucrose [extracellular] <-> Pyruvate [cyrosol] + 6-Phosphosucrose [cyrosol] | several | - | - | -
rxn05607: maltose transport via PEP:Pyr PTS | Phosphoenolpyruvate [cyrosol] + Maltose [extracellular] <-> Pyruvate [cyrosol] + maltose-6-phosphate [cyrosol] | several | - | - | -
rxn05501: arbutin transport via PEP:Pyr PTS | Phosphoenolpyruvate [cyrosol] + Ursin [extracellular] <-> Pyruvate [cyrosol] + Arbutin-6P [cyrosol] | several | - | - | -
rxn08025: Arbutin 6-phosphate glucohydrolase | H2O + Arbutin-6P <-> D-glucose-6-phosphate + Quinol | cyrosol | 3.2.1.86 | - | -
rxn00558: D-Glucose-6-phosphate ketol-isomerase | D-glucose-6-phosphate <-> D-fructose-6-phosphate | cyrosol | 5.3.1.9 | - | -
rxn00559: D-Mannose-6-phosphate ketol-isomerase | D-mannose-6-phosphate <-> D-fructose-6-phosphate | cyrosol | 5.3.1.8 | - | -
rxn00546: D-Mannitol-1-phosphate:NAD+ 5-oxidoreductase | NAD + D-mannitol-1-phosphate <-> H+ + NADH + D-fructose-6-phosphate | cyrosol | 1.1.1.17 | - | -
rxn00547: ATP:D-fructose 6-phosphotransferase | ATP + D-Fructose <-> ADP + D-fructose-6-phosphate | cyrosol | 2.7.1.1 | - | -
rxn00604: D-Glucose-6-phosphate:NADP+ 1-oxoreductase | NADP + D-glucose-6-phosphate <-> H+ + NADPH + 6-phospho-D-glucono-1-5-lactone | cyrosol | 1.1.1.49 | - | -
rxn00605: UDPglucose:D-glucose-6-phosphate 1-alpha-D-glucosyltransferase | D-glucose-6-phosphate + UDP-glucose <-> Trehalose 6-phosphate + UDP | cyrosol | 2.4.1.15 | - | -
rxn05563: Glucose-6-phosphate transport via phosphate antiport | 2 Phosphate [cyrosol] + D-glucose-6-phosphate [extracellular] <-> 2 Phosphate [extracellular] + D-glucose-6-phosphate [cyrosol] | several | - | - | -
rxn10187: Mannose-6-phosphate transport via phosphate antiport | 2 Phosphate [cyrosol] + D-mannose-6-phosphate [extracellular] <-> 2 Phosphate [extracellular] + D-mannose-6-phosphate [cyrosol] | several | - | - | -